Path2Models BMID000000141505: Lipoic acid metabolism
Organism: Citrobacter koseri (strain ATCC BAA-895 / CDC 4225-83 / SGSC4696)
6 reactions and 4 genes.
The model assigns no subsystems; reactions are grouped by the KEGG pathway of their KEGG reaction, so a group may be only a fragment of its pathway. Arrows are two-way because the pipeline did not curate directions.

- AMP + a [lipoyl-carrier protein] N6-lipoyl-L-lysine <=> lipoyl-AMP(1-) + apoprotein in the intracellular. R07771 (EC 2.7.7.63), encoded by lplA.
- H(+) + lipoate + ATP <=> diphosphate(3-) + lipoyl-AMP(1-) in the intracellular. ATP:lipoate adenylyltransferase (EC 2.7.7.63), encoded by lplA or MetaCyc_GJ8L_3395_MONOMER.
- holo-[acyl-carrier protein] + a [lipoyl-carrier protein] N6-lipoyl-L-lysine <=> Lipoyl-[acp] + apoprotein in the intracellular. lipoyl-[acp]:protein N6-lipoyltransferase (EC 2.3.1.181), encoded by lipB.
- 2 5'-deoxyadenosine + 2 L-methionine zwitterion + Lipoyl-[acp] <=> 2 S-adenosyl-L-methionine + 2 a sulfur acceptor + octanoyl-[acyl-carrier protein] in the intracellular. octanoyl-[acp]:sulfur sulfurtransferase (EC 2.8.1.8), encoded by lipA.
- 2 5'-deoxyadenosine + 2 L-methionine zwitterion + a [lipoyl-carrier protein] N6-lipoyl-L-lysine <=> 2 S-adenosyl-L-methionine + Protein N6-(octanoyl)lysine + 2 a sulfur acceptor in the intracellular. protein N6-(octanoyl)lysine:sulfur sulfurtransferase (EC 2.8.1.8), encoded by lipA.
- apoprotein + octanoyl-[acyl-carrier protein] <=> Protein N6-(octanoyl)lysine + holo-[acyl-carrier protein] in the intracellular. octanoyl-[acp]:protein N6-octanoyltransferase (EC 2.3.1.181), encoded by lipB.